YL2 (AGStecher/OMM12-Resource): NAD biosynthesis from 2-amino-3-carboxymuconate semialdehyde
Organism: Bifidobacterium animalis
4 reactions and 2 genes.

1. ATP:nicotinamide-nucleotide adenylyltransferase (rxn00105_c0), EC 2.7.7.18
   ATP + Nicotinamide ribonucleotide ⇌ NAD + PPi  (cytosol)
   Genes: QQQ90241_1

2. ATP:nicotinamide-nucleotide adenylyltransferase (rxn02155_c0), EC 2.7.7.18
   ATP + Nicotinate ribonucleotide ⇌ PPi + Deamido-NAD  (cytosol)
   Genes: QQQ90241_1

3. deamido-NAD+:ammonia ligase (AMP-forming) (rxn00138_c0), EC 6.3.5.1
   ATP + NH3 + Deamido-NAD → 2 H+ + NAD + AMP + PPi  (cytosol)
   Genes: QQQ89971_1

4. Deamido-NAD+:L-glutamine amido-ligase (AMP-forming) (rxn00190_c0), EC 6.3.5.1
   H2O + ATP + L-Glutamine + Deamido-NAD → 2 H+ + NAD + L-Glutamate + AMP + PPi  (cytosol)
   Genes: QQQ89971_1

Genes: QQQ90241_1, QQQ89971_1